Cardiolipin Biosynthesis CL(18:0/18:3(6Z,9Z,12Z)/18:3(6Z,9Z,12Z)/22:0) (SMP0081438, PW082454)

Organism: Arabidopsis thaliana
Category: Metabolite Pathway / Metabolic

Description
Cardiolipin (CL) is an important component of the inner mitochondrial membrane, and it is essential for the optimal function of numerous enzymes that are involved in mitochondrial energy metabolism (Wikipedia). Cardiolipin biosynthesis occurs mainly in the mitochondria. All membrane-localized enzymes are coloured dark green in the image. First, dihydroxyacetone phosphate (or glycerone phosphate) from glycolysis is used by the chloroplastic enzyme glycerol-3-phosphate dehydrogenase [NAD(+)] to synthesize sn-glycerol 3-phosphate. Second, the mitochondrial enzyme glycerol-3-phosphate acyltransferase esterifies an acyl-group to the sn-1 position of sn-glycerol 3-phosphate to form 1-acyl-sn-glycerol 3-phosphate (lysophosphatidic acid or LPA). Third, the enzyme 1-acyl-sn-glycerol-3-phosphate acyltransferase converts LPA into phosphatidic acid (PA or 1,2-diacyl-sn-glycerol 3-phosphate) by esterifying an acyl-group to the sn-2 position of the glycerol backbone. PA is then transferred to the inner mitochondrial membrane to continue cardiolipin synthesis. Fourth, magnesium-dependent phosphatidate cytidylyltransferase catalyzes the conversion of PA into CDP-diacylglycerol. Fifth, CDP-diacylglycerol--glycerol-3-phosphate 3-phosphatidyltransferase synthesizes phosphatidylglycerophosphate (PGP). Sixth, phosphatidylglycerophosphatase and protein-tyrosine phosphatase dephosphorylates PGP to form phosphatidylglycerol (PG). Last, cardiolipin synthase catalyzes the synthesis of cardiolipin by transferring a phosphatidyl group from a second CDP-diacylglycerol to PG. It requires a divalent metal cation cofactor.

Steps
1. NADH + Dihydroxyacetone phosphate + Hydrogen Ion => NAD + Glycerol 3-phosphate; catalyst: Glycerol-3-phosphate dehydrogenase [NAD(+)], chloroplastic (DHAPRD)
2. Stearoyl-CoA + Glycerol 3-phosphate => Coenzyme A + LPA(18:0/0:0); catalyst: glycerol-3-phosphate acyltransferase 1 (GPAT1)
3. LPA(18:0/0:0) + gamma-Linolenoyl-CoA => Coenzyme A + PA(18:0/18:3(6Z,9Z,12Z)); catalyst: 1-acyl-sn-glycerol-3-phosphate acyltransferase 3 (LPAT3)
4. Transport: PA(18:0/18:3(6Z,9Z,12Z)) [Mitochondrial Outer Membrane] => PA(18:0/18:3(6Z,9Z,12Z)) [Mitochondrial Inner Membrane]
5. PA(18:0/18:3(6Z,9Z,12Z)) + Cytidine triphosphate => CDP-DG(18:0/18:3(6Z,9Z,12Z)) + Pyrophosphate; catalyst: Phosphatidate cytidylyltransferase 1 (CDS1); EC 2.7.7.41
6. CDP-DG(18:0/18:3(6Z,9Z,12Z)) + Glycerol 3-phosphate => Cytidine monophosphate + PGP(18:0/18:3(6Z,9Z,12Z)); catalyst: CDP-diacylglycerol--glycerol-3-phosphate 3-phosphatidyltransferase 1, chloroplastic (PGP1); EC 2.7.8.5
7. Water + PGP(18:0/18:3(6Z,9Z,12Z)) => Phosphate + PG(18:0/18:3(6Z,9Z,12Z)); catalyst: Putative dual specificity protein phosphatase DSP8 (AT2G35680)
8. CDP-DG(18:3(6Z,9Z,12Z)/22:0) + PG(18:0/18:3(6Z,9Z,12Z)) => Cytidine monophosphate + CL(18:0/18:3(6Z,9Z,12Z)/18:3(6Z,9Z,12Z)/22:0); catalyst: Cardiolipin synthase (CMP-forming), mitochondrial (CLS)

Linked pathways
Glycolysis via Dihydroxyacetone phosphate

Proteins
Cardiolipin synthase (CMP-forming), mitochondrial (CLS, Q93YW7); Phosphatidate cytidylyltransferase 1 (CDS1, O04928); 1-acyl-sn-glycerol-3-phosphate acyltransferase 3 (LPAT3, Q9SYC8); Putative dual specificity protein phosphatase DSP8 (AT2G35680, Q9ZQP1); glycerol-3-phosphate acyltransferase 1 (GPAT1, Q9SHJ5); CDP-diacylglycerol--glycerol-3-phosphate 3-phosphatidyltransferase 1, chloroplastic (PGP1, O80952); Glycerol-3-phosphate dehydrogenase [NAD(+)] 1, chloroplastic (DHAPRD, Q9SCX9)

Metabolites
CDP-DG(18:0/18:3(6Z,9Z,12Z)); CDP-DG(18:3(6Z,9Z,12Z)/22:0); CL(18:0/18:3(6Z,9Z,12Z)/18:3(6Z,9Z,12Z)/22:0); Coenzyme A; Cytidine monophosphate; Cytidine triphosphate; Dihydroxyacetone phosphate; Glycerol 3-phosphate; Hydrogen Ion; LPA(18:0/0:0); NAD; NADH; PA(18:0/18:3(6Z,9Z,12Z)); PG(18:0/18:3(6Z,9Z,12Z)); PGP(18:0/18:3(6Z,9Z,12Z)); Phosphate; Pyrophosphate; Stearoyl-CoA; Water; gamma-Linolenoyl-CoA

References
PMID 22409430, PMID 22303259, PMID 9628582, PMID 27862469, PMID 14593172, PMID 12897259, PMID 11130712, PMID 14993207, PMID 9085581, PMID 12068104, PMID 10617197